# De Novo Triacylglycerol Biosynthesis TG(18:3(6Z,9Z,12Z)/16:1(9Z)/20:3(8Z,11Z,14Z)) (SMP0159576)

Organism: Bos taurus
Category: Metabolite Pathway / Metabolic
Propagated by homology from SMP0033308

## Description
A triglyceride (TG, triacylglycerol, TAG, or triacylglyceride) is an ester derived from glycerol and three fatty acids. Triglycerides are the main constituents of body fat in humans and other animals, as well as vegetable fat. They are also present in the blood to enable the bidirectional transference of adipose fat and blood glucose from the liver, and are a major component of human skin oils. (Wikipedia) De novo biosynthesis of triglycerides is also known as the phosphatidic acid pathway, and it is mainly associated with the liver and adipose tissue. All membrane-localized enzymes are coloured dark green in the image. First, dihydroxyacetone phosphate (or glycerone phosphate) from glycolysis is used by the cytosolic enzyme glycerol-3-phosphate dehydrogenase [NAD(+)] to synthesize sn-glycerol 3-phosphate. Second, the mitochondrial outer membrane enzyme glycerol-3-phosphate acyltransferase esterifies an acyl-group to the sn-1 position of sn-glycerol 3-phosphate to form 1-acyl-sn-glycerol 3-phosphate (lysophosphatidic acid or LPA). The next three steps are localized to the endoplasmic reticulum membrane. The enzyme 1-acyl-sn-glycerol-3-phosphate acyltransferase converts LPA into phosphatidic acid (1,2-diacyl-sn-glycerol 3-phosphate) by esterifying an acyl-group to the sn-2 position of the glycerol backbone. Next, magnesium-dependent phosphatidate phosphatase catalyzes the conversion of phosphatidic acid into diacylglycerol. Last, the enzyme diacylglycerol O-acyltransferase synthesizes triacylglycerol from diacylglycerol and a fatty acyl-CoA.

## Reactions among these elements
1. Dihydroxyacetone phosphate + NADH => Glycerol 3-phosphate + NAD; enzyme: Glycerol-3-phosphate dehydrogenase [NAD(+)], cytoplasmic (GPD1)
2. γ-Linolenoyl-CoA + Glycerol 3-phosphate => Coenzyme A + LysoPA(18:3(6Z,9Z,12Z)/0:0); enzyme: Glycerol-3-phosphate acyltransferase (GNPAT)
3. LysoPA(18:3(6Z,9Z,12Z)/0:0) + Palmitoleyl-CoA => Coenzyme A + PA(18:3(6Z,9Z,12Z)/16:1(9Z)); enzyme: 1-Acyl-sn-glycerol-3-phosphate acyltransferase
4. PA(18:3(6Z,9Z,12Z)/16:1(9Z)) + Water => DG(18:3(6Z,9Z,12Z)/16:1(9Z)/0:0) + Phosphate; enzyme: Phosphatidate phosphatase
5. DG(18:3(6Z,9Z,12Z)/16:1(9Z)/0:0) + Dihomo-γ-Linolenoyl-CoA => TG(18:3(6Z,9Z,12Z)/16:1(9Z)/20:3(8Z,11Z,14Z)) + Coenzyme A; enzyme: Diacylglycerol O-acyltransferase

## Proteins
Glycerol-3-phosphate dehydrogenase [NAD(+)], cytoplasmic (GPD1, Q5EA88)

## Metabolites
Coenzyme A; DG(18:3(6Z,9Z,12Z)/16:1(9Z)/0:0); Dihomo-γ-Linolenoyl-CoA; Dihydroxyacetone phosphate; Glycerol 3-phosphate; Hydrogen Ion; LysoPA(18:3(6Z,9Z,12Z)/0:0); NAD; NADH; PA(18:3(6Z,9Z,12Z)/16:1(9Z)); Palmitoleyl-CoA; Phosphate; TG(18:3(6Z,9Z,12Z)/16:1(9Z)/20:3(8Z,11Z,14Z)); Water; γ-Linolenoyl-CoA

## References
PMID 16305752, PMID 16276094, PMID 11860120, PMID 19393038, PMID 11827942, PMID 12077321